Folate Metabolism in Pseudomonas putida KT2440
Subsystem of iJN1463_naringenin_corrected (SBGlab/introduccion_a_FLYCOP), a genome-scale metabolic model of Pseudomonas putida KT2440. It holds 11 reactions and 21 genes.
The model file names no subsystems; reactions are grouped by the subsystem or pathway that their identifiers have in BiGG, VMH, KEGG or MetaCyc, so a group may be only a fragment of its pathway.

- Glycolaldehyde + H2O + Nicotinamide adenine dinucleotide => 2 H+ + Glycolate + Nicotinamide adenine dinucleotide - reduced in the cytosol. Glycolaldehyde dehydrogenase (EC 1.2.1.21), encoded by PP_2680 or PP_0545.
- 2 Amino 4 hydroxy 6 hydroxymethyl 7 8 dihydropteridine + ATP => 2 Amino 4 hydroxy 6 hydroxymethyl 7 8 dihydropteridine diphosphate + AMP + H+ in the cytosol. 2-amino-4-hydroxy-6-hydroxymethyldihydropteridine diphosphokinase, encoded by PP_4698 or PP_0393.
- 2 Amino 4 hydroxy 6 hydroxymethyl 7 8 dihydropteridine diphosphate + 4-Aminobenzoate => Dihydropteroate + Diphosphate in the cytosol. Dihydropteroate synthase (EC 2.5.1.15), encoded by PP_4717.
- 5-Formyltetrahydrofolate + ATP => ADP + 5,10-Methenyltetrahydrofolate + Phosphate in the cytosol. 5 formethyltetrahydrofolate cyclo ligase (EC 6.3.3.2), encoded by PP_5203.
- H2O + 5,10-Methenyltetrahydrofolate <=> 10-Formyltetrahydrofolate + H+ in the cytosol. Methenyltetrahydrofolate cyclohydrolase (EC 1.5.1.15, 3.5.4.9), encoded by PP_2265 or PP_1945.
- 10-Formyltetrahydrofolate + H2O => Formate + H+ + 5,6,7,8-Tetrahydrofolate in the cytosol. Formyltetrahydrofolate deformylase (EC 3.5.1.10), encoded by PP_0327 or PP_1367 or PP_1943.
- Glycine + Nicotinamide adenine dinucleotide + 5,6,7,8-Tetrahydrofolate => CO2 + 5,10-Methylenetetrahydrofolate + Nicotinamide adenine dinucleotide - reduced + Ammonium in the cytosol. Glycine Cleavage System (EC 1.4.4.2, 1.8.1.4, 2.1.2.10), encoded by (PP_5193 and PP_5192 and PP_5194 and PP_4187) or (PP_0989 and PP_0988 and PP_0986 and PP_4187).
- 5,10-Methylenetetrahydrofolate + Nicotinamide adenine dinucleotide phosphate <=> 5,10-Methenyltetrahydrofolate + Nicotinamide adenine dinucleotide phosphate - reduced in the cytosol. Methylenetetrahydrofolate dehydrogenase (NADP) (EC 1.5.1.5), encoded by PP_1945 or PP_2265.
- H2O + 5,10-Methenyltetrahydrofolate => 5-Formyltetrahydrofolate + H+ in the cytosol. Tetrahydrofolate aminomethyltransferase (EC 2.1.2.10), encoded by PP_0671 or PP_0322.
- 5-Formyltetrahydrofolate + H+ => H2O + 5,10-Methenyltetrahydrofolate in the cytosol. Aminomethyltransferase (EC 2.1.2.10), encoded by PP_0986 or PP_5194.
- 2 H+ + 5,10-Methylenetetrahydrofolate + Nicotinamide adenine dinucleotide - reduced => 5-Methyltetrahydrofolate + Nicotinamide adenine dinucleotide in the cytosol. 5,10-methylenetetrahydrofolate reductase (NADH) (EC 1.5.1.20), encoded by PP_4977.